M14_S347.asm1 (Gibbons-Lab/2023_cdiff_venturelli): Folate Metabolism
Organism: an organism or community that the file does not name
10 reactions and 9 genes.
The model file names no subsystems; reactions are grouped by the subsystem or pathway that their identifiers have in BiGG, VMH, KEGG or MetaCyc, so a group may be only a fragment of its pathway.

1. Folate reductase (FOLR2), EC 1.5.1.3
   Folate + NADPH + H+ -> 7,8-Dihydrofolate + NADP+  (cytosol)
   Genes: M14_S347_k141_0_39

2. Formimidoyltransferase cyclodeaminase reversible (FTCD), EC 4.3.1.4
   5-Formiminotetrahydrofolate + 2 H+ -> 5,10-Methenyltetrahydrofolate + Ammonium  (cytosol)
   Genes: M14_S347_k141_219_84

3. Methenyltetrahydrofolate cyclohydrolase (MTHFC), EC 1.5.1.15, 3.5.4.9
   H2O + 5,10-Methenyltetrahydrofolate <-> 10-Formyltetrahydrofolate + H+  (cytosol)
   Genes: M14_S347_k141_219_84

4. Methylenetetrahydrofolate dehydrogenase (NADP) (MTHFD), EC 1.5.1.5
   5,10-Methylenetetrahydrofolate + NADP+ <-> 5,10-Methenyltetrahydrofolate + NADPH  (cytosol)
   Genes: M14_S347_k141_219_85

5. Tetrahydrofolate aminomethyltransferase (THFAT), EC 2.1.2.10
   H2O + 5,10-Methenyltetrahydrofolate -> 5-Formyltetrahydrofolate + H+  (cytosol)
   Genes: M14_S347_k141_207_107 or M14_S347_k141_207_220

6. 5 formethyltetrahydrofolate cyclo ligase (FTHFCL), EC 6.3.3.2
   5-Formyltetrahydrofolate + ATP -> ADP + 5,10-Methenyltetrahydrofolate + Phosphate  (cytosol)
   Genes: M14_S347_k141_176_3

7. Formate-tetrahydrofolate ligase (FTHFLi), EC 6.3.4.3
   ATP + Formate + 5,6,7,8-Tetrahydrofolate -> 10-Formyltetrahydrofolate + ADP + Phosphate  (cytosol)
   Genes: M14_S347_k141_219_83

8. Glycolaldehyde dehydrogenase (GCALDD), EC 1.2.1.21
   Glycolaldehyde + H2O + NAD+ -> Glycolate + 2 H+ + NADH  (cytosol)
   Genes: M14_S347_k141_71_63

9. Methylenetetrahydrofolate dehydrogenase  NAD (MTHFD2i), EC 1.5.1.15
   5,10-Methylenetetrahydrofolate + NAD+ -> 5,10-Methenyltetrahydrofolate + NADH  (cytosol)
   Genes: M14_S347_k141_219_85

10. 5,10-methylenetetrahydrofolate reductase (NADH) (MTHFR2), EC 1.5.1.20
   2 H+ + 5,10-Methylenetetrahydrofolate + NADH -> 5-Methyltetrahydrofolate + NAD+  (cytosol)
   Genes: M14_S347_k141_219_87